A KEGG organism pathway
Organism: Nitrospira tepida (Prokaryotes > Bacteria > Nitrospirota > Nitrospira) (part 2 of 2)
Genes are placed on KEGG's reference pathway by orthology. The organism may not use every step.

## Further reactions
* Phosphoenolpyruvate <=> 3-Phosphonopyruvate (R00661, EC 5.4.2.9). Catalysed by phosphoenolpyruvate phosphomutase: DNFV4_01001.
* Pyruvate <=> Acetyl-CoA. Pyruvate + CoA + NAD+ <=> Acetyl-CoA + CO2 + NADH + H+ (R00209, EC 1.2.1.104). Catalysed by pyruvate dehydrogenase E1 component subunit alpha: DNFV4_04268, DNFV4_04313; pyruvate dehydrogenase E1 component subunit beta: DNFV4_04267, DNFV4_04314; dihydrolipoyl dehydrogenase: DNFV4_02719, DNFV4_04269; pyruvate dehydrogenase E2 component (dihydrolipoyllysine-residue acetyltransferase): DNFV4_04266, DNFV4_04316.
* (S)-3-Hydroxybutanoyl-CoA <=> Acetoacetyl-CoA. (S)-3-Hydroxybutanoyl-CoA + NADP+ <=> Acetoacetyl-CoA + NADPH + H+ (R01976, EC 1.1.1.157). Catalysed by 3-hydroxybutyryl-CoA dehydrogenase: DNFV4_00343.
* L-Glutamate <=> L-Glutamine. 2 L-Glutamate + 2 Oxidized ferredoxin <=> L-Glutamine + 2-Oxoglutarate + 2 Reduced ferredoxin + 2 H+ (R00021, EC 1.4.7.1). Catalysed by glutamate synthase (ferredoxin): DNFV4_03552.
* L-Glutamate <=> L-Glutamine. 2 L-Glutamate + NADP+ <=> L-Glutamine + 2-Oxoglutarate + NADPH + H+ (R00114, EC 1.4.1.13). Catalysed by glutamate synthase (NADPH) small chain: DNFV4_03551.
* L-Glutamate <=> 2-Oxoglutarate. L-Glutamate + NAD+ + H2O <=> 2-Oxoglutarate + Ammonia + NADH + H+ (R00243, EC 1.4.1.3). Catalysed by glutamate dehydrogenase (NAD(P)+): DNFV4_00656.
* 2-Oxoglutarate <=> Succinyl-CoA. 2-Oxoglutarate + CoA + NAD+ <=> Succinyl-CoA + CO2 + NADH + H+ (R08549, EC 1.2.1.105). Catalysed by dihydrolipoyl dehydrogenase: DNFV4_02719, DNFV4_04269.
* L-Glutamate <=> L-Glutamyl-tRNA(Glu). tRNA(Glu) + L-Glutamate + ATP <=> L-Glutamyl-tRNA(Glu) + Diphosphate + AMP (R05578, EC 6.1.1.17). Catalysed by glutamyl-tRNA synthetase: DNFV4_03948.
* L-Glutamyl-tRNA(Glu) <=> (S)-4-Amino-5-oxopentanoate. L-Glutamyl-tRNA(Glu) + NADPH + H+ <=> (S)-4-Amino-5-oxopentanoate + tRNA(Glu) + NADP+ (R04109, EC 1.2.1.70). Catalysed by glutamyl-tRNA reductase: DNFV4_02667.
* (S)-4-Amino-5-oxopentanoate <=> 5-Aminolevulinate. 5-Aminolevulinate <=> (S)-4-Amino-5-oxopentanoate (R02272, EC 5.4.3.8). Catalysed by glutamate-1-semialdehyde 2,1-aminomutase: DNFV4_04550.
* 5-Aminolevulinate <=> Porphobilinogen. 2 5-Aminolevulinate <=> Porphobilinogen + 2 H2O (R00036, EC 4.2.1.24). Catalysed by porphobilinogen synthase: DNFV4_02671.
* Porphobilinogen <=> Hydroxymethylbilane. 4 Porphobilinogen + H2O <=> Hydroxymethylbilane + 4 Ammonia (R00084, EC 2.5.1.61). Catalysed by hydroxymethylbilane synthase: DNFV4_02668.
* Hydroxymethylbilane <=> Uroporphyrinogen III. Hydroxymethylbilane <=> Uroporphyrinogen III + H2O (R03165, EC 4.2.1.75). Catalysed by uroporphyrinogen-III synthase: DNFV4_04168; uroporphyrinogen III methyltransferase / synthase: DNFV4_02669.
* Uroporphyrinogen III <=> Precorrin 2. 2 S-Adenosyl-L-methionine + Uroporphyrinogen III <=> 2 S-Adenosyl-L-homocysteine + Precorrin 2 (R03194, EC 2.1.1.107). Catalysed by uroporphyrinogen III methyltransferase / synthase: DNFV4_02669.
* Isocitrate <=> 2-Oxoglutarate. Isocitrate + NAD+ <=> 2-Oxoglutarate + CO2 + NADH + H+ (R00709, EC 1.1.1.41). Catalysed by isocitrate dehydrogenase (NAD+): DNFV4_00265.
* 3-Phospho-D-glycerate <=> 3-Phosphonooxypyruvate. 3-Phospho-D-glycerate + NAD+ <=> 3-Phosphonooxypyruvate + NADH + H+ (R01513, EC 1.1.1.95). Catalysed by D-3-phosphoglycerate dehydrogenase / 2-oxoglutarate reductase: DNFV4_03625.
* D-Fructose 6-phosphate <=> D-Erythrose 4-phosphate. D-Fructose 6-phosphate + Orthophosphate <=> Acetyl phosphate + D-Erythrose 4-phosphate + H2O (R00761, EC 4.1.2.22). Catalysed by xylulose-5-phosphate/fructose-6-phosphate phosphoketolase: DNFV4_02540.
* D-Fructose 6-phosphate <=> D-Fructose 1,6-bisphosphate. Diphosphate + D-Fructose 6-phosphate <=> Orthophosphate + D-Fructose 1,6-bisphosphate (R00764, EC 2.7.1.90). Catalysed by ATP-dependent phosphofructokinase / diphosphate-dependent phosphofructokinase: DNFV4_02538, DNFV4_04279.
* D-Ribose 5-phosphate <=> 5-Phospho-alpha-D-ribose 1-diphosphate. ATP + D-Ribose 5-phosphate <=> AMP + 5-Phospho-alpha-D-ribose 1-diphosphate (R01049, EC 2.7.6.1). Catalysed by ribose-phosphate pyrophosphokinase: DNFV4_01049.
* D-Lysine <=> 6-Amino-2-oxohexanoate. D-Lysine + 2-Oxo acid <=> 6-Amino-2-oxohexanoate + D-Amino acid (R02851, EC 2.6.1.21). Catalysed by D-alanine transaminase: DNFV4_04124.
* L-Serine <=> O-Acetyl-L-serine. L-Serine + Acetyl-CoA <=> O-Acetyl-L-serine + CoA (R00586, EC 2.3.1.30). Catalysed by serine O-acetyltransferase: DNFV4_03074.
* Hydrogen sulfide + O-Acetyl-L-serine <=> Acetate + L-Cysteine. O-Acetyl-L-serine + Hydrogen sulfide <=> L-Cysteine + Acetate (R00897, EC 2.5.1.47). Catalysed by cysteine synthase: DNFV4_02273.
* L-Serine <=> 5,10-Methylenetetrahydromethanopterin. L-Serine + 5,6,7,8-Tetrahydromethanopterin <=> 5,10-Methylenetetrahydromethanopterin + Glycine + H2O (R09099, EC 2.1.2.1). Catalysed by glycine hydroxymethyltransferase: DNFV4_00304.
* 2-Phospho-D-glycerate <=> 3-Phospho-D-glycerate (R01518, EC 5.4.2.11, 5.4.2.12). Catalysed by 2,3-bisphosphoglycerate-dependent phosphoglycerate mutase: DNFV4_00780; 2,3-bisphosphoglycerate-independent phosphoglycerate mutase: DNFV4_04104.
* alpha-D-Glucose 6-phosphate <=> beta-D-Fructose 6-phosphate (R02740, EC 5.3.1.9). Catalysed by glucose-6-phosphate isomerase: DNFV4_02541.
* Homogentisate <=> 4-Maleylacetoacetate. Homogentisate + Oxygen <=> 4-Maleylacetoacetate (R02519, EC 1.13.11.5). Catalysed by homogentisate 1,2-dioxygenase: DNFV4_00350.
* 3,4-Dihydroxybenzoate <=> 3-Carboxy-cis,cis-muconate. 3,4-Dihydroxybenzoate + Oxygen <=> 3-Carboxy-cis,cis-muconate (R01631, EC 1.13.11.3). Catalysed by protocatechuate 3,4-dioxygenase, beta subunit: DNFV4_01222.
* 2,3-Dihydroxytoluene <=> 2-Hydroxy-6-keto-2,4-heptadienoate. 2,3-Dihydroxytoluene + Oxygen <=> 2-Hydroxy-6-keto-2,4-heptadienoate (R04089, EC 1.13.11.2). Catalysed by catechol 2,3-dioxygenase: DNFV4_00020.
* D-Gluconic acid <=> 6-Phospho-D-gluconate. ATP + D-Gluconic acid <=> ADP + 6-Phospho-D-gluconate (R01737, EC 2.7.1.12). Catalysed by gluconokinase: DNFV4_03510.
* L-Aspartate 4-semialdehyde <=> (2S,4S)-4-Hydroxy-2,3,4,5-tetrahydrodipicolinate. L-Aspartate 4-semialdehyde + Pyruvate <=> (2S,4S)-4-Hydroxy-2,3,4,5-tetrahydrodipicolinate + H2O (R10147, EC 4.3.3.7). Catalysed by 4-hydroxy-tetrahydrodipicolinate synthase: DNFV4_00771.
* L-2,4-Diaminobutanoate <=> 1,3-Diaminopropane. L-2,4-Diaminobutanoate <=> 1,3-Diaminopropane + CO2 (R07650, EC 4.1.1.86). Catalysed by L-2,4-diaminobutyrate decarboxylase: DNFV4_00723.
* 3-Hydroxypimeloyl-CoA <=> 3-Oxopimeloyl-CoA. 3-Hydroxypimeloyl-CoA + NAD+ <=> 3-Oxopimeloyl-CoA + NADH + H+ (R05305, EC 1.1.1.35). Catalysed by 3-hydroxyacyl-CoA dehydrogenase: DNFV4_00355.
* 5-Hydroxyisourate <=> 5-Hydroxy-2-oxo-4-ureido-2,5-dihydro-1H-imidazole-5-carboxylate. 5-Hydroxyisourate + H2O <=> 5-Hydroxy-2-oxo-4-ureido-2,5-dihydro-1H-imidazole-5-carboxylate (R06601, EC 3.5.2.17). Catalysed by 5-hydroxyisourate hydrolase: DNFV4_00203.
* Ammonia <=> L-Glutamine. ATP + L-Glutamate + Ammonia <=> ADP + Orthophosphate + L-Glutamine (R00253, EC 6.3.1.2). Catalysed by glutamine synthetase: DNFV4_01709.
* Sulfate <=> Adenylyl sulfate. ADP + Sulfate <=> Orthophosphate + Adenylyl sulfate (R00530, EC 2.7.7.5). Catalysed by sulfate adenylyltransferase (ADP) / ATP adenylyltransferase: DNFV4_03785.
* Hydrogen sulfide <=> Polysulfide. n Hydrogen sulfide + n Quinone <=> Polysulfide + n Hydroquinone (R10152, EC 1.8.5.4). Catalysed by sulfide:quinone oxidoreductase: DNFV4_04376.
* Methanethiol <=> Dimethyl sulfide. S-Adenosyl-L-methionine + Methanethiol <=> S-Adenosyl-L-homocysteine + Dimethyl sulfide (R11546, EC 2.1.1.334). Catalysed by methanethiol S-methyltransferase: DNFV4_00758.
* Thiosulfate <=> Sulfite. Thiosulfate + Cyanide ion <=> Sulfite + Thiocyanate (R01931, EC 2.8.1.1). Catalysed by thiosulfate/3-mercaptopyruvate sulfurtransferase: DNFV4_03297.
* D-Glucose 1-phosphate <=> UDP-glucose. UTP + D-Glucose 1-phosphate <=> Diphosphate + UDP-glucose (R00289, EC 2.7.7.9). Catalysed by UTP--glucose-1-phosphate uridylyltransferase: DNFV4_03145.
* UDP-glucose <=> UDP-glucuronate. UDP-glucose + H2O + 2 NAD+ <=> UDP-glucuronate + 2 NADH + 2 H+ (R00286, EC 1.1.1.22). Catalysed by UDPglucose 6-dehydrogenase: DNFV4_03008, DNFV4_04134.
* O-Phospho-L-serine <=> L-Serine. O-Phospho-L-serine + H2O <=> L-Serine + Orthophosphate (R00582, EC 3.1.3.3). Catalysed by phosphoserine / homoserine phosphotransferase: DNFV4_04059.
* Ethanol <=> Acetaldehyde. Ethanol + NAD+ <=> Acetaldehyde + NADH + H+ (R00754, EC 1.1.1.1). Catalysed by alcohol dehydrogenase: DNFV4_04627; alcohol dehydrogenase, propanol-preferring: DNFV4_04174.
* D-Fructose 1-phosphate <=> Glycerone phosphate. D-Fructose 1-phosphate <=> Glycerone phosphate + D-Glyceraldehyde (R02568, EC 4.1.2.13). Catalysed by fructose 1,6-bisphosphate aldolase/phosphatase: DNFV4_04280; fructose-bisphosphate aldolase, class I: DNFV4_03078.
* D-Glucono-1,5-lactone <=> D-Gluconic acid. D-Glucono-1,5-lactone + H2O <=> D-Gluconic acid (R01519, EC 3.1.1.17). Catalysed by gluconolactonase: DNFV4_01417, DNFV4_01420.
* beta-D-Glucose <=> beta-D-Glucose 6-phosphate. ATP + beta-D-Glucose <=> ADP + beta-D-Glucose 6-phosphate (R01600, EC 2.7.1.2). Catalysed by glucokinase: DNFV4_00555.
* beta-D-Glucose <=> beta-D-Glucose 6-phosphate. Polyphosphate + beta-D-Glucose <=> Polyphosphate + beta-D-Glucose 6-phosphate (R02187, EC 2.7.1.63). Catalysed by polyphosphate glucokinase: DNFV4_00026.
* alpha-D-Glucose <=> alpha-D-Glucose 6-phosphate. ATP + alpha-D-Glucose <=> ADP + alpha-D-Glucose 6-phosphate (R01786, EC 2.7.1.2). Catalysed by glucokinase: DNFV4_00555.
* alpha-D-Glucose <=> alpha-D-Glucose 6-phosphate. Polyphosphate + alpha-D-Glucose <=> Polyphosphate + alpha-D-Glucose 6-phosphate (R02189, EC 2.7.1.63). Catalysed by polyphosphate glucokinase: DNFV4_00026.
* D-Glucose 1-phosphate <=> alpha-D-Glucose 6-phosphate (R00959, EC 5.4.2.2). Catalysed by phosphoglucomutase: DNFV4_04003; phosphomannomutase / phosphoglucomutase: DNFV4_03082.
* myo-Inositol <=> 2,4,6/3,5-Pentahydroxycyclohexanone. myo-Inositol + NAD+ <=> 2,4,6/3,5-Pentahydroxycyclohexanone + NADH + H+ (R01183, EC 1.1.1.18). Catalysed by myo-inositol 2-dehydrogenase / D-chiro-inositol 1-dehydrogenase: DNFV4_04429.
* Benzoyl phosphate <=> Benzoate. Benzoyl phosphate + H2O <=> Benzoate + Orthophosphate (R01421, EC 3.6.1.7). Catalysed by acylphosphatase: DNFV4_01598.
* L-Homoserine <=> O-Phospho-L-homoserine. ATP + L-Homoserine <=> ADP + O-Phospho-L-homoserine (R01771, EC 2.7.1.39). Catalysed by phosphoserine / homoserine phosphotransferase: DNFV4_04059.
* O-Phospho-L-homoserine <=> L-Threonine. O-Phospho-L-homoserine + H2O <=> L-Threonine + Orthophosphate (R01466, EC 4.2.3.1). Catalysed by threonine synthase: DNFV4_02271, DNFV4_04105.
* L-Threonine <=> Glycine. L-Threonine <=> Glycine + Acetaldehyde (R00751, EC 4.1.2.48). Catalysed by threonine aldolase: DNFV4_02578.
* L-Homoserine <=> L-Aspartate 4-semialdehyde. L-Homoserine + NAD+ <=> L-Aspartate 4-semialdehyde + NADH + H+ (R01773, EC 1.1.1.3). Catalysed by homoserine dehydrogenase: DNFV4_04106.
* L-Homoserine <=> L-Aspartate 4-semialdehyde. L-Homoserine + NADP+ <=> L-Aspartate 4-semialdehyde + NADPH + H+ (R01775, EC 1.1.1.3). Catalysed by homoserine dehydrogenase: DNFV4_04106.
* epsilon-Caprolactone <=> 6-Hydroxyhexanoic acid. epsilon-Caprolactone + H2O <=> 6-Hydroxyhexanoic acid (R03751, EC 3.1.1.17). Catalysed by gluconolactonase: DNFV4_01417, DNFV4_01420.
* LL-2,6-Diaminoheptanedioate <=> meso-2,6-Diaminoheptanedioate (R02735, EC 5.1.1.7). Catalysed by diaminopimelate epimerase: DNFV4_00898.
* meso-2,6-Diaminoheptanedioate <=> L-Lysine. meso-2,6-Diaminoheptanedioate <=> L-Lysine + CO2 (R00451, EC 4.1.1.20). Catalysed by diaminopimelate decarboxylase: DNFV4_00772.
* 3-Hydroxy-3-(4-methylpent-3-en-1-yl)glutaryl-CoA <=> 7-Methyl-3-oxo-6-octenoyl-CoA. 3-Hydroxy-3-(4-methylpent-3-en-1-yl)glutaryl-CoA <=> 7-Methyl-3-oxo-6-octenoyl-CoA + Acetate (R08090, EC 4.1.3.4). Catalysed by hydroxymethylglutaryl-CoA lyase: DNFV4_00337.
* 2-Aminoethylphosphonate <=> Phosphonoacetaldehyde. 2-Aminoethylphosphonate + Pyruvate <=> Phosphonoacetaldehyde + L-Alanine (R04152, EC 2.6.1.37). Catalysed by 2-aminoethylphosphonate-pyruvate transaminase: DNFV4_01006.
* 2,3,4,5-Tetrahydrodipicolinate <=> (2S,4S)-4-Hydroxy-2,3,4,5-tetrahydrodipicolinate. 2,3,4,5-Tetrahydrodipicolinate + NAD+ + H2O <=> (2S,4S)-4-Hydroxy-2,3,4,5-tetrahydrodipicolinate + NADH + H+ (R04198, EC 1.17.1.8). Catalysed by 4-hydroxy-tetrahydrodipicolinate reductase: DNFV4_00770.
* 2,3,4,5-Tetrahydrodipicolinate <=> (2S,4S)-4-Hydroxy-2,3,4,5-tetrahydrodipicolinate. 2,3,4,5-Tetrahydrodipicolinate + NADP+ + H2O <=> (2S,4S)-4-Hydroxy-2,3,4,5-tetrahydrodipicolinate + NADPH + H+ (R04199, EC 1.17.1.8). Catalysed by 4-hydroxy-tetrahydrodipicolinate reductase: DNFV4_00770.
* Protoanemonin <=> cis-Acetylacrylate. Protoanemonin + H2O <=> cis-Acetylacrylate (R05510, EC 3.1.1.45). Catalysed by carboxymethylenebutenolidase: DNFV4_01838, DNFV4_02422.
* N-Succinyl-LL-2,6-diaminoheptanedioate <=> N-Succinyl-2-L-amino-6-oxoheptanedioate. N-Succinyl-LL-2,6-diaminoheptanedioate + 2-Oxoglutarate <=> N-Succinyl-2-L-amino-6-oxoheptanedioate + L-Glutamate (R04475, EC 2.6.1.17). Catalysed by acetylornithine/N-succinyldiaminopimelate aminotransferase: DNFV4_00777.
* cis-4-Carboxymethylenebut-2-en-4-olide <=> 2-Maleylacetate. cis-4-Carboxymethylenebut-2-en-4-olide + H2O <=> 2-Maleylacetate (R03893, EC 3.1.1.45). Catalysed by carboxymethylenebutenolidase: DNFV4_01838, DNFV4_02422.
* 3-Sulfocatechol <=> 2-Hydroxymuconate. 3-Sulfocatechol + Oxygen + H2O <=> 2-Hydroxymuconate + Sulfite (R07795, EC 1.13.11.2). Catalysed by catechol 2,3-dioxygenase: DNFV4_00020.
* trans-3-Chloro-2-propene-1-ol <=> trans-3-Chloroallyl aldehyde. trans-3-Chloro-2-propene-1-ol + NAD+ <=> trans-3-Chloroallyl aldehyde + NADH + H+ (R05233, EC 1.1.1.1). Catalysed by alcohol dehydrogenase: DNFV4_04627; alcohol dehydrogenase, propanol-preferring: DNFV4_04174.
* cis-3-Chloro-2-propene-1-ol <=> cis-3-Chloroallyl aldehyde. cis-3-Chloro-2-propene-1-ol + NAD+ <=> cis-3-Chloroallyl aldehyde + NADH + H+ (R05234, EC 1.1.1.1). Catalysed by alcohol dehydrogenase: DNFV4_04627; alcohol dehydrogenase, propanol-preferring: DNFV4_04174.
* 3-Vinylcatechol <=> 2-Hydroxy-6-oxoocta-2,4,7-trienoate. 3-Vinylcatechol + Oxygen <=> 2-Hydroxy-6-oxoocta-2,4,7-trienoate (R05404, EC 1.13.11.2). Catalysed by catechol 2,3-dioxygenase: DNFV4_00020.
* Phenylpropanoate <=> cis-3-(Carboxy-ethyl)-3,5-cyclo-hexadiene-1,2-diol. Phenylpropanoate + Oxygen + NADH + H+ <=> cis-3-(Carboxy-ethyl)-3,5-cyclo-hexadiene-1,2-diol + NAD+ (R06782, EC 1.14.12.19). Catalysed by 3-phenylpropionate/trans-cinnamate dioxygenase ferredoxin reductase component: DNFV4_00204.
* 4-Chlorocatechol <=> 5-Chloro-2-hydroxymuconic semialdehyde. 4-Chlorocatechol + Oxygen <=> 5-Chloro-2-hydroxymuconic semialdehyde (R05406, EC 1.13.11.2). Catalysed by catechol 2,3-dioxygenase: DNFV4_00020.
* cis-2-Chloro-4-carboxymethylenebut-2-en-1,4-olide <=> 2-Chloromaleylacetate. cis-2-Chloro-4-carboxymethylenebut-2-en-1,4-olide + H2O <=> 2-Chloromaleylacetate (R05511, EC 3.1.1.45). Catalysed by carboxymethylenebutenolidase: DNFV4_01838, DNFV4_02422.
* trans-4-Carboxymethylenebut-2-en-4-olide <=> 2-Maleylacetate. trans-4-Carboxymethylenebut-2-en-4-olide + H2O <=> 2-Maleylacetate (R06838, EC 3.1.1.45). Catalysed by carboxymethylenebutenolidase: DNFV4_01838, DNFV4_02422.
* 2,5-Dichloro-carboxymethylenebut-2-en-4-olide <=> 2,5-Dichloro-4-oxohex-2-enedioate. 2,5-Dichloro-carboxymethylenebut-2-en-4-olide + H2O <=> 2,5-Dichloro-4-oxohex-2-enedioate (R06835, EC 3.1.1.45). Catalysed by carboxymethylenebutenolidase: DNFV4_01838, DNFV4_02422.
* 1-Hydroxymethylnaphthalene <=> 1-Naphthaldehyde. 1-Hydroxymethylnaphthalene + NAD+ <=> 1-Naphthaldehyde + NADH + H+ (R06917, EC 1.1.1.1). Catalysed by alcohol dehydrogenase: DNFV4_04627; alcohol dehydrogenase, propanol-preferring: DNFV4_04174.
* (2-Naphthyl)methanol <=> 2-Naphthaldehyde. (2-Naphthyl)methanol + NAD+ <=> 2-Naphthaldehyde + NADH + H+ (R06927, EC 1.1.1.1). Catalysed by alcohol dehydrogenase: DNFV4_04627; alcohol dehydrogenase, propanol-preferring: DNFV4_04174.
* 2,4-Diamino-6-nitrotoluene <=> 2,4-Diamino-6-hydroxylaminotoluene (R08034, EC 1.12.99.6, 1.2.7.1). Catalysed by pyruvate ferredoxin oxidoreductase alpha subunit: DNFV4_01103, DNFV4_01265; pyruvate ferredoxin oxidoreductase beta subunit: DNFV4_01099, DNFV4_01264; pyruvate ferredoxin oxidoreductase delta subunit: DNFV4_01262; pyruvate ferredoxin oxidoreductase gamma subunit: DNFV4_01100, DNFV4_01263; uptake hydrogenase small subunit: DNFV4_01997; uptake hydrogenase large subunit: DNFV4_01998.
* 5-Fluoromuconolactone <=> 2-Maleylacetate. 5-Fluoromuconolactone + H2O <=> 2-Maleylacetate + Hydrofluoric acid (R08120, EC 3.1.1.45). Catalysed by carboxymethylenebutenolidase: DNFV4_01838, DNFV4_02422.
* 4-Fluoromuconolactone <=> 2-Maleylacetate. 4-Fluoromuconolactone + H2O <=> 2-Maleylacetate + Hydrofluoric acid (R08121, EC 3.1.1.45). Catalysed by carboxymethylenebutenolidase: DNFV4_01838, DNFV4_02422.
* 2,3,5-Trichlorodienelactone <=> 2,3,5-Trichloromaleylacetate. 2,3,5-Trichlorodienelactone + H2O <=> 2,3,5-Trichloromaleylacetate (R09136, EC 3.1.1.45). Catalysed by carboxymethylenebutenolidase: DNFV4_01838, DNFV4_02422.
* 3-Chloro-2-methyldienelactone <=> 3-Chloro-2-methylmaleylacetate. 3-Chloro-2-methyldienelactone + H2O <=> 3-Chloro-2-methylmaleylacetate (R09220, EC 3.1.1.45). Catalysed by carboxymethylenebutenolidase: DNFV4_01838, DNFV4_02422.
* 2-Chloro-5-methyl-cis-dienelactone <=> 2-Chloro-5-methylmaleylacetate. 2-Chloro-5-methyl-cis-dienelactone + H2O <=> 2-Chloro-5-methylmaleylacetate (R09222, EC 3.1.1.45). Catalysed by carboxymethylenebutenolidase: DNFV4_01838, DNFV4_02422.
* 1D-chiro-Inositol <=> 1-Keto-D-chiro-inositol. 1D-chiro-Inositol + NAD+ <=> 1-Keto-D-chiro-inositol + NADH + H+ (R09951, EC 1.1.1.369). Catalysed by myo-inositol 2-dehydrogenase / D-chiro-inositol 1-dehydrogenase: DNFV4_04429.

## Other genes on the map
* DNFV4_00334: 2-methylisocitrate lyase [K03417; EC 4.1.3.30]
* DNFV4_03677: reduced ferredoxin [K04755]
* DNFV4_03949: 2Fe-2S iron-sulfur cluster binding domain-containing protein [K04755]
* DNFV4_01461: Glucose 1-dehydrogenase [K22969; EC 1.1.1.47]

Name of this pathway: Microbial metabolism in diverse environments - Nitrospira tepida
KEGG pathway nti01120

## Modules complete in this genome
* Pentose phosphate pathway (Pentose phosphate cycle) (M00004)
* Pentose phosphate pathway, oxidative phase, glucose-6P => ribulose-5P (M00006)
* Pentose phosphate pathway, non-oxidative phase, fructose-6P => ribose-5P (M00007)
* Assimilatory sulfate reduction, sulfate => H2S (M00176)
* Methylcitrate cycle (M00982)

## Related pathways
* Glycolysis / Gluconeogenesis; Citrate cycle (TCA cycle); Pentose phosphate pathway; Fructose and mannose metabolism; Ascorbate and aldarate metabolism; Purine metabolism; Glycine, serine and threonine metabolism; Lysine biosynthesis; Lysine degradation; Tyrosine metabolism; Phenylalanine metabolism; Chlorocyclohexane and chlorobenzene degradation; Benzoate degradation; Fluorobenzoate degradation; Phosphonate and phosphinate metabolism; Inositol phosphate metabolism; Pyruvate metabolism; Xylene degradation; Toluene degradation; Chloroalkane and chloroalkene degradation; Naphthalene degradation; Glyoxylate and dicarboxylate metabolism; Nitrotoluene degradation; Styrene degradation; Methane metabolism; Carbon fixation by Calvin cycle; Other carbon fixation pathways; Vitamin B6 metabolism; Nicotinate and nicotinamide metabolism; Nitrogen metabolism; Sulfur metabolism
